# De Novo Triacylglycerol Biosynthesis TG(21:0/20:0/i-20:0) (SMP0141686, PW143354)

Organism: Mus musculus
Category: Metabolite Pathway / Metabolic
Propagated by homology from PW036365

## Summary
A triglyceride (TG, triacylglycerol, TAG, or triacylglyceride) is an ester derived from glycerol and three fatty acids. Triglycerides are the main constituents of body fat in humans and other animals, as well as vegetable fat. They are also present in the blood to enable the bidirectional transference of adipose fat and blood glucose from the liver, and are a major component of human skin oils. (Wikipedia) De novo biosynthesis of triglycerides is also known as the phosphatidic acid pathway, and it is mainly associated with the liver and adipose tissue. All membrane-localized enzymes are coloured dark green in the image. First, dihydroxyacetone phosphate (or glycerone phosphate) from glycolysis is used by the cytosolic enzyme glycerol-3-phosphate dehydrogenase [NAD(+)] to synthesize sn-glycerol 3-phosphate. Second, the mitochondrial outer membrane enzyme glycerol-3-phosphate acyltransferase esterifies an acyl-group to the sn-1 position of sn-glycerol 3-phosphate to form 1-acyl-sn-glycerol 3-phosphate (lysophosphatidic acid or LPA). The next three steps are localized to the endoplasmic reticulum membrane. The enzyme 1-acyl-sn-glycerol-3-phosphate acyltransferase converts LPA into phosphatidic acid (1,2-diacyl-sn-glycerol 3-phosphate) by esterifying an acyl-group to the sn-2 position of the glycerol backbone. Next, magnesium-dependent phosphatidate phosphatase catalyzes the conversion of phosphatidic acid into diacylglycerol. Last, the enzyme diacylglycerol O-acyltransferase synthesizes triacylglycerol from diacylglycerol and a fatty acyl-CoA.

## Reactions among these elements
1. Dihydroxyacetone phosphate + NADH => Glycerol 3-phosphate + NAD; catalyst: Glycerol-3-phosphate dehydrogenase [NAD(+)], cytoplasmic (Gpd1)
2. Heneicosanoyl-CoA + Glycerol 3-phosphate => Coenzyme A + LysoPA(21:0/0:0); catalyst: Glycerol-3-phosphate acyltransferase (Gpam)
3. LysoPA(21:0/0:0) + Eicosanoyl-CoA => Coenzyme A + PA(21:0/20:0); catalyst: 1-Acyl-sn-glycerol-3-phosphate acyltransferase
4. PA(21:0/20:0) + Water => DG(21:0/20:0/0:0) + Phosphate; catalyst: Phosphatidate phosphatase
5. DG(21:0/20:0/0:0) + Isoeicosanoyl-CoA => TG(21:0/20:0/i-20:0) + Coenzyme A; catalyst: Diacylglycerol O-acyltransferase

## Proteins
Glycerol-3-phosphate dehydrogenase [NAD(+)], cytoplasmic (Gpd1, P13707); Glycerol-3-phosphate dehydrogenase [NAD(+)], cytoplasmic (Gpd1, Q5DTS5); Glycerol-3-phosphate acyltransferase; 1-acyl-sn-glycerol-3-phosphate acyltransferase

## Genes in the diagram
Gpam, Agpat1, Lpin1, Dgat1

## Metabolites
Coenzyme A; DG(21:0/20:0/0:0); Dihydroxyacetone phosphate; Eicosanoyl-CoA; Glycerol 3-phosphate; Heneicosanoyl-CoA; Hydrogen Ion; Isoeicosanoyl-CoA; LysoPA(21:0/0:0); NAD; NADH; PA(21:0/20:0); Phosphate; TG(21:0/20:0/i-20:0); Water

## References
PMID 3027100, PMID 3755721, PMID 3015943, PMID 1721057, PMID 16682971, PMID 16141072, PMID 9299423, PMID 14656967, PMID 15367102, PMID 11792863, PMID 11138012, PMID 9789033